Phenylalanine, tyrosine and tryptophan biosynthesis in Flavonifractor plautii
Subsystem of KBase model GCF_001688625.1, a genome-scale metabolic model of Flavonifractor plautii. It holds 14 reactions and 11 genes.
The model file names no subsystems; reactions are grouped by the subsystem or pathway that their identifiers have in BiGG, VMH, KEGG or MetaCyc, so a group may be only a fragment of its pathway.

reaction | equation | compartment | EC | gene rule | PMID
rxn01739_c0: ATP:shikimate 3-phosphotransferase | ATP + Shikimate <-> ADP + H+ + 3-phosphoshikimate | cytosol | 2.7.1.71 | A4U99_RS01770 and A4U99_RS17915 | -
rxn02476_c0: Phosphoenolpyruvate:3-phosphoshikimate 5-O-(1-carboxyvinyl)-transferase | Phosphoenolpyruvate + 3-phosphoshikimate <-> Phosphate + 5-O--1-Carboxyvinyl-3-phosphoshikimate | cytosol | 2.5.1.19 | A4U99_RS01755 | -
rxn01255_c0: 5-O-(1-Carboxyvinyl)-3-phosphoshikimate phosphate-lyase (chorismate-forming) | 5-O--1-Carboxyvinyl-3-phosphoshikimate -> Phosphate + Chorismate | cytosol | 4.2.3.5 | A4U99_RS01760 | -
rxn01256_c0: Chorismate pyruvatemutase | Chorismate -> Prephenate | cytosol | 5.4.99.5 | - | -
rxn01000_c0: prephenate hydro-lyase (decarboxylating; phenylpyruvate-forming) | H+ + Prephenate -> H2O + CO2 + Phenylpyruvate | cytosol | 4.2.1.51, 4.2.1.91 | A4U99_RS01765 | -
rxn01269_c0: Prephenate:NADP+ oxidoreductase(decarboxylating) | NADP + Prephenate -> NADPH + CO2 + p-hydroxyphenylpyruvate | cytosol | 1.3.1.13 | - | -
rxn00726_c0: chorismate pyruvate-lyase (amino-accepting; anthranilate-forming) | NH3 + Chorismate -> H2O + Pyruvate + H+ + Anthranilate | cytosol | 4.1.3.27 | - | -
rxn00791_c0: N-(5-Phospho-D-ribosyl)anthranilate:pyrophosphate phosphoribosyl-transferase | Anthranilate + PRPP -> PPi + H+ + N-5-phosphoribosyl-anthranilate | cytosol | 2.4.2.18 | - | -
rxn02508_c0: N-(5-Phospho-beta-D-ribosyl)anthranilate ketol-isomerase | N-5-phosphoribosyl-anthranilate -> 1-(2-carboxyphenylamino)-1-deoxyribulose 5-phosphate | cytosol | 5.3.1.24 | - | -
rxn02507_c0: 1-(2-Carboxyphenylamino)-1-deoxy-D-ribulose-5-phosphate carboxy-lyase(cyclizing) | H+ + 1-(2-carboxyphenylamino)-1-deoxyribulose 5-phosphate -> H2O + CO2 + Indoleglycerol phosphate | cytosol | 4.1.1.48 | - | -
rxn01740_c0: Shikimate:NADP+ 3-oxidoreductase | NADP + Shikimate <-> NADPH + H+ + 3-Dehydroshikimate | cytosol | 1.1.1.25, 1.1.1.282 | A4U99_RS01785 and A4U99_RS17830 | -
rxn01332_c0: Phosphoenolpyruvate:D-erythrose-4-phosphate C-(1-carboxyvinyl)transferase (phosphate hydrolysing, 2-carboxy-2-oxoethyl-forming) | H2O + Phosphoenolpyruvate + D-Erythrose4-phosphate -> Phosphate + DAHP | cytosol | 2.5.1.54, 4.1.2.15 | A4U99_RS16550 and A4U99_RS01745 | -
rxn02212_c0: 2-Dehydro-3-deoxy-D-arabino-heptonate 7-phosphate phosphate-lyase (cyclyzing) | DAHP -> Phosphate + 5-Dehydroquinate | cytosol | 4.2.3.4 | A4U99_RS01750 | -
rxn02213_c0: 3-Dehydroquinate hydro-lyase | 5-Dehydroquinate -> H2O + 3-Dehydroshikimate | cytosol | 4.2.1.10 | A4U99_RS01775 | -